# Glyoxylate and dicarboxylate metabolism - Rickettsia prowazekii Chernikova
KEGG pathway rpw00630
Organism: Rickettsia prowazekii Chernikova (Prokaryotes > Bacteria > Alphaproteobacteria > Rickettsia)
Projected from a reference pathway through KEGG orthologs, so not all of it need apply to this organism.
Class: Metabolism > Carbohydrate metabolism

Glyoxylate cycle (module M00012, partly present)
1) Acetyl-CoA + Oxaloacetate <=> Citrate. Citrate + CoA <=> Acetyl-CoA + H2O + Oxaloacetate (R00351, EC 2.3.3.1). Catalysed by citrate synthase: gltA (M9W_04090).
2) Citrate <=> cis-Aconitate. Citrate <=> cis-Aconitate + H2O (R01325, EC 4.2.1.3). Catalysed by aconitate hydratase: M9W_03870.
3) cis-Aconitate <=> Isocitrate. Isocitrate <=> cis-Aconitate + H2O (R01900, EC 4.2.1.3). Catalysed by aconitate hydratase: M9W_03870.
4) Isocitrate => Glyoxylate. Reaction R00479. No gene is listed for this step.
5) Acetyl-CoA + Glyoxylate => (S)-Malate. Reaction R00472 or R00473 then R10612. No gene is listed for this step.
6) (S)-Malate <=> Oxaloacetate. (S)-Malate + NAD+ <=> Oxaloacetate + NADH + H+ (R00342, EC 1.1.1.37). Catalysed by malate dehydrogenase: M9W_01830.

Further reactions
  Acetyl-CoA => Acetoacetyl-CoA. 2 Acetyl-CoA <=> CoA + Acetoacetyl-CoA (R00238, EC 2.3.1.9). Catalysed by acetyl-CoA C-acetyltransferase: M9W_03565.
  Acetoacetyl-CoA => (R)-3-Hydroxybutanoyl-CoA. (R)-3-Hydroxybutanoyl-CoA + NADP+ <=> Acetoacetyl-CoA + NADPH + H+ (R01977, EC 1.1.1.36). Catalysed by acetoacetyl-CoA reductase: M9W_00160.
  Propanoyl-CoA => (S)-Methylmalonyl-CoA. ATP + Propanoyl-CoA + HCO3- <=> ADP + Orthophosphate + (S)-Methylmalonyl-CoA (R01859, EC 6.4.1.3). Catalysed by propionyl-CoA carboxylase alpha subunit: M9W_02965; propionyl-CoA carboxylase beta subunit: M9W_02970.
  Glycine => L-Serine. 5,10-Methylenetetrahydrofolate + Glycine + H2O <=> Tetrahydrofolate + L-Serine (R00945, EC 2.1.2.1). Catalysed by glycine hydroxymethyltransferase: glyA (M9W_03595).
  Glycine => Ammonia. Glycine + Tetrahydrofolate + NAD+ <=> 5,10-Methylenetetrahydrofolate + Ammonia + CO2 + NADH + H+ (R01221, EC 1.4.1.27). Catalysed by dihydrolipoyl dehydrogenase: M9W_02235, M9W_03900.
  L-Glutamate => L-Glutamine. ATP + L-Glutamate + Ammonia <=> ADP + Orthophosphate + L-Glutamine (R00253, EC 6.3.1.2). Catalysed by glutamine synthetase: M9W_02390.

Compounds on the reference map, across all species
Oxygen; CO2; Ammonia; Pyruvate; Acetyl-CoA; L-Glutamate; 2-Oxoglutarate; Hydrogen peroxide; Acetate; Oxaloacetate; Glycine; Succinate; Glyoxylate; Formate; L-Glutamine; L-Serine; Succinyl-CoA; Propanoyl-CoA; Glycerone phosphate; Butanoyl-CoA; (S)-Malate; Citrate; Glycolate; Hydroxypyruvate; 3-Phospho-D-glycerate; Oxalate; D-Glycerate; Glycolaldehyde; Isocitrate; Oxalyl-CoA; Acetoacetyl-CoA; cis-Aconitate; meso-Tartaric acid; 2-Phospho-D-glycerate; (S)-Methylmalonyl-CoA; Formyl-CoA; Crotonoyl-CoA; Pentanoyl-CoA; (R,R)-Tartaric acid; Dihydroxyfumarate; 2-Phosphoglycolate; 4-Hydroxy-2-oxoglutarate; 2-Hydroxy-3-oxopropanoate; D-Ribulose 1,5-bisphosphate; (R)-Methylmalonyl-CoA; Ethylene glycol; Mesaconate; 3-Ethylmalate; 3-Oxalomalate; 3-Propylmalate; Formyl phosphate; 2-Hydroxy-3-oxoadipate; 2-Hydroxy-3-oxosuccinate; trans-2,3-Epoxysuccinate; (R)-3-Hydroxybutanoyl-CoA; L-threo-3-Methylaspartate; L-Malyl-CoA; L-erythro-3-Methylmalyl-CoA; 2-Methylfumaryl-CoA; N-Formylderivatives; (2S)-Ethylmalonyl-CoA; (2S)-Methylsuccinyl-CoA; (2R)-Ethylmalonyl-CoA; D-Ribulose 1-phosphate

Related pathways
  Glycolysis / Gluconeogenesis; Citrate cycle (TCA cycle); Fatty acid degradation; Purine metabolism; Alanine, aspartate and glutamate metabolism; Glycine, serine and threonine metabolism; Pyruvate metabolism; Carbon fixation by Calvin cycle; Nitrogen metabolism
